Path2Models BMID000000140501: Xylene degradation
Organism: Streptococcus thermophilus (strain CNRZ 1066)
2 reactions and 4 genes.
The model assigns no subsystems; reactions are grouped by the KEGG pathway of their KEGG reaction, so a group may be only a fragment of its pathway. Arrows are two-way because the pipeline did not curate directions.

reaction | equation | compartment | EC | gene rule | PMID
acetaldehyde:NAD+ oxidoreductase (CoA-acetylating) | H(+) + NADH(2-) + acetyl-CoA(4-) <-> CoA + acetaldehyde + NAD(+) | intracellular | 1.2.1.10 | str1881 or str1882 or str1884 | -
2-Hydroxy-5-methyl-cis,cis-muconate 2-Oxo-5-methyl-cis-muconate isomerase | 2-Hydroxy-5-methyl-cis,cis-muconate <-> 5-methyl-2-oxo-3-hexene-1,6-dioate | intracellular | 5.3.2.- | str1128 | -